pyrimidine deoxyribonucleotides de novo biosynthesis I in an organism or community that the file does not name
Subsystem of Leptolyngbya_sp.O-77 (paromita98/RECONSTRUCTION-OF-GENOME-SCALE-METABOLIC-MODEL), a genome-scale metabolic model of an organism or community that the file does not name. It holds 30 reactions and 24 genes.

reaction | equation | compartment | EC | gene rule | PMID
ATP phosphohydrolase (protein-secreting) | H2O + ATP → Phosphate + H+ + ADP | cytosol | 7.1.2.2, 3.6.3.14 | (NZ_AP017367_1_5063476_5064858 and NZ_AP017367_1_907100_905592) or NZ_AP017367_1_1073105_1074094 or NZ_AP017367_1_1174299_1172830 or NZ_AP017367_1_1178841_1177345 or NZ_AP017367_1_1433196_1434686 or NZ_AP017367_1_1981492_1980431 or NZ_AP017367_1_2664448_2663288 or NZ_AP017367_1_2680396_2678909 or NZ_AP017367_1_3693095_3691974 or NZ_AP017367_1_3827030_3827737 or NZ_AP017367_1_3910563_3909442 or NZ_AP017367_1_3961267_3962331 or NZ_AP017367_1_4199965_4201479 or NZ_AP017367_1_4258510_4260165 or NZ_AP017367_1_4312678_4314432 or NZ_AP017367_1_4702316_4701537 or NZ_AP017367_1_4787040_4785319 or NZ_AP017367_1_570918_569443 or NZ_AP017367_1_734345_735595 or NZ_AP017367_1_80638_82239 | -
NAD+ phosphohydrolase | H2O + NAD → 2 H+ + AMP + Nicotinamide ribonucleotide | cytosol | 3.6.1.23, 3.6.1.9, 3.6.1.19 | NZ_AP017367_1_2453123_2452545 | -
ATP:2'-deoxy-5-hydroxymethylcytidine-5'-diphosphate phosphotransferase | ATP + 2'-Deoxy-5-hydroxymethylcytidine-5'-diphosphate ⇌ ADP + 2'-Deoxy-5-hydroxymethylcytidine-5'-triphosphate | cytosol | 2.7.4.6 | NZ_AP017367_1_3969967_3969521 | -
ATP:UDP phosphotransferase | ATP + UDP ⇌ ADP + UTP | cytosol | 2.7.4.6 | NZ_AP017367_1_3969967_3969521 | -
Uridine triphosphate pyrophosphohydrolase | H2O + UTP → PPi + 2 H+ + UMP | cytosol | 3.6.1.23, 3.6.1.9, 3.6.1.19 | NZ_AP017367_1_2453123_2452545 | -
FAD nucleotidohydrolase | H2O + FAD → 2 H+ + AMP + FMN | cytosol | 3.6.1.23, 3.6.1.9, 3.6.1.19 | NZ_AP017367_1_2453123_2452545 | -
UDP-glucose glucophosphohydrolase | H2O + UDP-glucose → 2 H+ + UMP + Glucose-1-phosphate | cytosol | 3.6.1.23, 3.6.1.9, 3.6.1.19 | NZ_AP017367_1_2453123_2452545 | -
ATP:GDP phosphotransferase | ATP + GDP ⇌ ADP + GTP | cytosol | 2.7.4.6 | NZ_AP017367_1_3969967_3969521 | -
ATP:nucleoside-diphosphate phosphotransferase | ATP + NDP ⇌ ADP + NTP | cytosol | 2.7.4.6 | NZ_AP017367_1_3969967_3969521 | -
GTP diphosphohydrolase (diphosphate-forming) | H2O + GTP → PPi + 2 H+ + GMP | cytosol | 3.6.1.23, 3.6.1.9, 3.6.1.19 | NZ_AP017367_1_2453123_2452545 | -
3'-phosphoadenylyl-sulfate sulfohydrolase | H2O + 3-phosphoadenylylsulfate → 2 H+ + Adenosine 3-5-bisphosphate + Sulfate | cytosol | 3.6.1.23, 3.6.1.9, 3.6.1.19 | NZ_AP017367_1_2453123_2452545 | -
ATP:CDP phosphotransferase | ATP + CDP ⇌ ADP + CTP | cytosol | 2.7.4.6 | NZ_AP017367_1_3969967_3969521 | -
ATP:IDP phosphotransferase | ATP + IDP ⇌ ADP + ITP | cytosol | 2.7.4.6 | NZ_AP017367_1_3969967_3969521 | -
Inosine 5'-triphosphate pyrophosphohydrolase | H2O + ITP → PPi + 2 H+ + IMP | cytosol | 3.6.1.23, 3.6.1.9, 3.6.1.19 | NZ_AP017367_1_2453123_2452545 | -
ATP:dADP phosphotransferase | ATP + dADP ⇌ ADP + dATP | cytosol | 2.7.4.6 | NZ_AP017367_1_3969967_3969521 | -
ATP:dGDP phosphotransferase | ATP + dGDP ⇌ ADP + dGTP | cytosol | 2.7.4.6 | NZ_AP017367_1_3969967_3969521 | -
2'-Deoxyguanosine 5'-triphosphate diphosphohydrolase | H2O + dGTP → PPi + 2 H+ + dGMP | cytosol | 3.6.1.23, 3.6.1.9, 3.6.1.19 | NZ_AP017367_1_2453123_2452545 | -
ATP:dTMP phosphotransferase | H+ + ATP + dTMP ⇌ ADP + dTDP | cytosol | 2.7.4.12, 2.7.4.13, 2.7.4.9 | NZ_AP017367_1_853229_852627 | -
ATP:dTDP phosphotransferase | ATP + dTDP ⇌ ADP + TTP | cytosol | 2.7.4.6 | NZ_AP017367_1_3969967_3969521 | -
ATP:dCDP phosphotransferase | ATP + dCDP ⇌ ADP + dCTP | cytosol | 2.7.4.6 | NZ_AP017367_1_3969967_3969521 | -
XTP pyrophosphohydrolase | H2O + XTP → PPi + 2 H+ + XMP | cytosol | 3.6.1.23, 3.6.1.9, 3.6.1.19 | NZ_AP017367_1_2453123_2452545 | -
Deamino-NAD+ nucleotidohydrolase | H2O + Deamido-NAD → 2 H+ + AMP + Nicotinate ribonucleotide | cytosol | 3.6.1.23, 3.6.1.9, 3.6.1.19 | NZ_AP017367_1_2453123_2452545 | -
Dephospho-CoA nucleotidohydrolase | H2O + Dephospho-CoA → 2 H+ + AMP + Phosphopantetheine | cytosol | 3.6.1.23, 3.6.1.9, 3.6.1.19 | NZ_AP017367_1_2453123_2452545 | -
ATP:dIDP phosphotransferase | ATP + dIDP ⇌ ADP + dITP | cytosol | 2.7.4.6 | NZ_AP017367_1_3969967_3969521 | -
2'-Deoxyinosine-5'-triphosphate pyrophosphohydrolase | H2O + dITP → PPi + 2 H+ + dIMP | cytosol | 3.6.1.23, 3.6.1.9, 3.6.1.19 | NZ_AP017367_1_2453123_2452545 | -
Dinucleotide nucleotidohydrolase | H2O + Dinucleotide → 2 Mononucleotide | cytosol | 3.6.1.23, 3.6.1.9, 3.6.1.19 | NZ_AP017367_1_2453123_2452545 | -
inosine triphosphate pyrophosphatase | H2O + 6-Thioinosine-5'-triphosphate → PPi + H+ + 6-Thioinosine 5'-monophosphate | cytosol | 3.6.1.23, 3.6.1.9, 3.6.1.19 | NZ_AP017367_1_2453123_2452545 | -
ATP:dUMP phosphotransferase | H+ + ATP + dUMP ⇌ ADP + dUDP | cytosol | 2.7.4.12, 2.7.4.13, 2.7.4.9 | NZ_AP017367_1_853229_852627 | -
ATP:dUDP phosphotransferase | ATP + dUDP ⇌ ADP + dUTP | cytosol | 2.7.4.6 | NZ_AP017367_1_3969967_3969521 | -
dUTP nucleotidohydrolase | H2O + dUTP → PPi + 2 H+ + dUMP | cytosol | 3.6.1.23, 3.6.1.9, 3.6.1.19 | NZ_AP017367_1_2453123_2452545 | -